One subsystem of 322505.0 (lanl/friendlyNets), a genome-scale metabolic model of Sharpea azabuensis: 24 reactions and 10 genes.
The model file names no subsystems; reactions are grouped by the subsystem or pathway that their identifiers have in BiGG, VMH, KEGG or MetaCyc, so a group may be only a fragment of its pathway.

- (R)-3-Hydroxyoctanoyl-[acyl-carrier protein] ⇌ (2E)-Octenoyl-[acp] + H2O in the cytosol. (3R)-3-Hydroxybutanoyl-[acyl-carrier-protein] hydro-lyase (EC 2.3.1.85, 2.3.1.86, 4.2.1.58), encoded by SFE20610.1.
- (R)-3-Hydroxybutanoyl-[acyl-carrier protein] ⇌ But-2-enoyl-[acyl-carrier protein] + H2O in the cytosol. (3R)-3-Hydroxybutanoyl-[acyl-carrier-protein] hydro-lyase (EC 4.2.1.58), encoded by SFE20610.1.
- HMA ⇌ (2E)-Tetradecenoyl-[acp] + H2O in the cytosol. (3R)-3-Hydroxypalmitoyl-[acyl-carrier-protein] hydro-lyase (EC 2.3.1.85, 2.3.1.86, 4.2.1.59), encoded by SFE20610.1.
- R-3-hydroxypalmitoyl-acyl-carrierprotein- + NADP ⇌ 3-oxohexadecanoyl-acp + NADPH in the cytosol. (3R)-3-Hydroxypalmitoyl-[acyl-carrier-protein]:NADP+ oxidoreductase (EC 1.1.1.100, 2.3.1.85, 2.3.1.86), encoded by SFE20548.1.
- D-3-Hydroxydodecanoyl-[acp] + NADP ⇌ NADPH + 3-oxododecanoyl-acp in the cytosol. (3R)-3-Hydroxydodecanoyl-[acyl-carrier-protein]:NADP+ oxidoreductase (EC 1.1.1.100, 2.3.1.85, 2.3.1.86), encoded by SFE20548.1.
- (R)-3-Hydroxydecanoyl-[acyl-carrier protein] + NADP ⇌ 3-oxodecanoyl-acp + NADPH + H+ in the cytosol. (3R)-3-Hydroxydecanoyl-[acyl-carrier-protein]:NADP+ oxidoreductase (EC 1.1.1.100, 2.3.1.85, 2.3.1.86), encoded by SFE20548.1.
- D-3-Hydroxyhexanoyl-[acp] + NADP ⇌ NADPH + 3-Oxohexanoyl-[acp] in the cytosol. (3R)-3-Hydroxyhexanoyl-[acyl-carrier-protein]:NADP+ oxidoreductase (EC 1.1.1.100, 2.3.1.85, 2.3.1.86), encoded by SFE20548.1.
- D-3-Hydroxyhexanoyl-[acp] ⇌ (2E)-Hexenoyl-[acp] + H2O in the cytosol. (3R)-3-Hydroxybutanoyl-[acyl-carrier-protein] hydro-lyase (EC 2.3.1.85, 2.3.1.86, 4.2.1.58), encoded by SFE20610.1.
- NADP + (R)-3-Hydroxybutanoyl-[acyl-carrier protein] ⇌ NADPH + Acetoacetyl-ACP in the cytosol. (3R)-3-Hydroxybutanoyl-[acyl-carrier protein]:NADP+ oxidoreductase (EC 1.1.1.100, 2.3.1.85, 2.3.1.86), encoded by SFE20548.1.
- ATP + CoA + Palmitate → Palmitoyl-CoA + PPi + AMP + H+ in the cytosol. Palmitate:CoA ligase (AMP-forming) (EC 6.2.1.3), encoded by SFE18963.1.
- NADP + HMA ⇌ NADPH + 3-oxotetradecanoyl-acp in the cytosol. (3R)-3-Hydroxytetradecanoyl-[acyl-carrier-protein]:NADP+ oxidoreductase (EC 1.1.1.100, 2.3.1.85, 2.3.1.86), encoded by SFE20548.1.
- D-3-Hydroxydodecanoyl-[acp] ⇌ (2E)-Dodecenoyl-[acp] + H2O in the cytosol. (3R)-3-Hydroxybutanoyl-[acyl-carrier-protein] hydro-lyase (EC 2.3.1.85, 2.3.1.86, 4.2.1.58), encoded by SFE20610.1.
- ATP + Acetyl-CoA + H2CO3 → ADP + Phosphate + H+ + Malonyl-CoA in the cytosol. Acetyl-CoA:carbon-dioxide ligase (ADP-forming) (EC 6.4.1.2), encoded by SFE20346.1 or SFE20384.1.
- H+ + Malonyl-CoA + ACP ⇌ CoA + Malonyl-acyl-carrierprotein- in the cytosol. Malonyl-CoA:[acyl-carrier-protein] S-malonyltransferase (EC 2.3.1.39, 2.3.1.85, 2.3.1.86), encoded by SFE20506.1 or SFE20242.1 or SFD70448.1.
- Butyryl-ACP + Malonyl-acyl-carrierprotein- → 3-Oxohexanoyl-[acp] + CO2 + ACP in the cytosol. butyryl-[acyl-carrier protein]:malonyl-[acyl-carrier-protein] C-acyltransferase (decarboxylating) (EC 2.3.1.179, 2.3.1.180, 2.3.1.41), encoded by SFE20577.1.
- Acetyl-CoA + ACP ⇌ CoA + Acetyl-ACP in the cytosol. acetyl-CoA:[acyl-carrier-protein] S-acetyltransferase (EC 2.3.1.179, 2.3.1.180, 2.3.1.38), encoded by SFE20242.1 or SFD70448.1.
- Acetyl-ACP + Malonyl-acyl-carrierprotein- → CO2 + Acetoacetyl-ACP + ACP in the cytosol. Acyl-[acyl-carrier-protein]:malonyl-[acyl-carrier-protein] C-acyltransferase (decarboxylating) (EC 2.3.1.179, 2.3.1.180, 2.3.1.41), encoded by SFE20577.1.
- Hexanoyl-ACP + H+ + Malonyl-acyl-carrierprotein- → 3-oxooctanoyl-acp + CO2 + ACP in the cytosol. hexanoyl-[acyl-carrier protein]:malonyl-[acyl-carrier-protein] C-acyltransferase (decarboxylating) (EC 2.3.1.179, 2.3.1.180, 2.3.1.41), encoded by SFE20577.1.
- NADP + (R)-3-Hydroxyoctanoyl-[acyl-carrier protein] ⇌ NADPH + H+ + 3-oxooctanoyl-acp in the cytosol. (3R)-3-Hydroxyoctanoyl-[acyl-carrier-protein]:NADP+ oxidoreductase (EC 1.1.1.100, 2.3.1.85, 2.3.1.86), encoded by SFE20548.1.
- Acetyl-CoA + Malonyl-acyl-carrierprotein- → Acetoacetyl-ACP + CoA + CO2 in the cytosol. FabH (EC 2.3.1.180), encoded by SFE20418.1.
- Decanoyl-ACP + Malonyl-acyl-carrierprotein- → 3-oxododecanoyl-acp + CO2 + ACP in the cytosol. Decanoyl-[acyl-carrier protein]:malonyl-[acyl-carrier-protein] C-acyltransferase (decarboxylating) (EC 2.3.1.179, 2.3.1.180, 2.3.1.41), encoded by SFE20577.1.
- Dodecanoyl-ACP + Malonyl-acyl-carrierprotein- → 3-oxotetradecanoyl-acp + CO2 + ACP in the cytosol. dodecanoyl-[acyl-carrier-protein]:malonyl-[acyl-carrier-protein] C-acyltransferase (decarboxylating) (EC 2.3.1.179, 2.3.1.180, 2.3.1.41), encoded by SFE20577.1.
- Myristoyl-ACP + Malonyl-acyl-carrierprotein- → CO2 + 3-oxohexadecanoyl-acp + ACP in the cytosol. Tetradecanoyl-[acyl-carrier protein]:malonyl-[acyl-carrier-protein] C-acyltransferase (decarboxylating) (EC 2.3.1.179, 2.3.1.180, 2.3.1.41), encoded by SFE20577.1.
- Octanoyl-ACP + Malonyl-acyl-carrierprotein- → CO2 + 3-oxodecanoyl-acp + ACP in the cytosol. Octanoyl-[acyl-carrier protein]:malonyl-[acyl-carrier-protein] C-acyltransferase (decarboxylating) (EC 2.3.1.179, 2.3.1.180, 2.3.1.41), encoded by SFE20577.1.

Subsystem: Fatty acid biosynthesis